AGORA2 Helicobacter pylori GAM250T: Glutathione metabolism
Organism: Helicobacter pylori GAM250T
8 reactions and 6 genes.
Reactions are grouped by the subsystem they have in other AGORA2 strains.

1. (5-Glutamyl)-peptide:amino-acid 5-glutamyltransferase (5GLUP5T1), EC 2.3.2.2
   L-3-Cyanoalanine + L-glutamate + proton <-> gamma-Glutamyl-beta-cyanoalanine + Water  (cytoplasm)
   Genes: HMPREF1412_RS03365
   MetaNetX MNXR74185

2. (5-Glutamyl)-peptide:amino-acid 5-glutamyltransferase (5GLUP5T2), EC 2.3.2.2
   L-3-Cyanoalanine + L-glutamate + 2 proton -> gamma-Glutamyl-3-aminopropiononitrile + Carbon dioxide + Water  (cytoplasm)
   Genes: HMPREF1412_RS03365
   MetaNetX MNXR79647

3. Alanyl Aminopeptidase (Cys-Gly) (AMPTASECG), EC 3.4.11.1, 3.4.11.2, 3.4.11.23, 3.4.13.-, 3.4.13.18
   L-cysteinylglycine + Water -> L-cysteine + Glycine  (cytoplasm)
   Genes: HMPREF1412_RS09925 or WP_001018132.1 or HMPREF1412_RS03715
   Rhea 28786; KEGG R00899; MetaNetX MNXR95828

4. Gamma-Glutamylcysteine Synthetase (GLUCYS), EC 6.3.2.2
   ATP + L-cysteine + L-glutamate -> ADP + gamma-L-Glutamyl-L-cysteine + proton + hydrogenphosphate  (cytoplasm)
   Rhea 13288; KEGG R00894; MetaNetX MNXR100074

5. Glutathione Synthetase (GTHS), EC 6.3.2.3
   ATP + gamma-L-Glutamyl-L-cysteine + Glycine -> ADP + Reduced glutathione + proton + hydrogenphosphate  (cytoplasm)
   Rhea 13560; KEGG R00497; MetaNetX MNXR100450

6. Glutathione:poly(4-glutamyl-cysteinyl)glycine 4-glutamylcysteinyltransferase (PGCGGCT)
   (gamma-Glutamylcysteine)n-glycine + Reduced glutathione <-> [Glu(-Cys)]n+1-Gly + Glycine  (cytoplasm)
   Genes: WP_001949478.1

7. Gamma-glutamyltransferase (GGTA), EC 2.3.2.2
   L-cysteinylglycine + L-glutamate -> Reduced glutathione + Water  (cytoplasm)
   Genes: HMPREF1412_RS03365
   MetaNetX MNXR31648

8. trypanothione:hydroperoxide oxidoreductase (TPTHOR)
   N1,N8-Bis(glutathionyl)spermidine + Hydroperoxide <-> Water + ROH + Trypanothione disulfide  (cytoplasm)
   Genes: WP_000412964.1